Transport, extracellular in Burkholderia gladioli
Subsystem of Burkholderia.gladioli_8_model (LanCong07/maize), a genome-scale metabolic model of Burkholderia gladioli. It holds 11 reactions.
The model file names no subsystems; reactions are grouped by the subsystem or pathway that their identifiers have in BiGG, VMH, KEGG or MetaCyc, so a group may be only a fragment of its pathway.

- CO2 [extracellular space] <=> CO2 [cytosol]. CO2 transporter via diffusion, spontaneous (no gene). MetaNetX MNXR96810.
- H2O [extracellular space] <=> H2O [cytosol]. H2O transport via diffusion, spontaneous (no gene). Rhea 29667, 29668; MetaNetX MNXR98641.
- H+ [extracellular space] + Hypoxanthine [extracellular space] => H+ [cytosol] + Hypoxanthine [cytosol]. Hypoxanthine reversible transport via proton symport, no gene assigned. MetaNetX MNXR100748.
- H+ [extracellular space] + L-Proline [extracellular space] => H+ [cytosol] + L-Proline [cytosol]. L proline reversible transport via proton symport, no gene assigned. Rhea 28963, 28964; MetaNetX MNXR103211.
Boundary reactions, extracellular space, both ways: Ethanolamine; Glycolaldehyde; L-Lysine; Nicotinate; O2.
Boundary reactions, extracellular space, leaves the system: NMN.
Boundary reactions, cytosol, both ways: Phenylacetaldehyde.